Inorganic Ion Transport and Metabolism in an organism or community that the file does not name
Subsystem of NP_bin_17_pep (JianfengLiu1/Biohydrogen_GEMs_iMeta), a genome-scale metabolic model of an organism or community that the file does not name. It holds 9 reactions and 5 genes.
The model file names no subsystems; reactions are grouped by the subsystem or pathway that their identifiers have in BiGG, VMH, KEGG or MetaCyc, so a group may be only a fragment of its pathway.

- Hydrogen sulfide + 2 O2 -> 2 H+ + Sulfate in the cytosol. Hydrogen sulfide oxidation, spontaneous (no gene).
- H+ [periplasm] + Potassium [periplasm] -> H+ [cytosol] + Potassium [cytosol]. Potassium transport in via proton symport (periplasm), encoded by NP_bin_17_GM001270.
- Ammonium [periplasm] <-> Ammonium [cytosol]. Ammonia reversible transport (periplasm), spontaneous (no gene).
- O2 [periplasm] <-> O2 [cytosol]. O2 transport via diffusion (periplasm), spontaneous (no gene).
- H+ [periplasm] + Phosphate [periplasm] -> H+ [cytosol] + Phosphate [cytosol]. Phosphate reversible transport via symport (periplasm), encoded by NP_bin_17_GM000623.
- 2 H+ [periplasm] + Magnesium [cytosol] -> 2 H+ [cytosol] + Magnesium [periplasm]. Magnesium (Mg+2) transport in/out via proton antiport (periplasm), no gene assigned.
- ATP [cytosol] + H2O [cytosol] + Magnesium [periplasm] -> ADP [cytosol] + H+ [cytosol] + Magnesium [cytosol] + Phosphate [cytosol]. Magnesium (Mg+2) ABC transporter (ubtake, periplasm) (EC 3.6.3.2), encoded by NP_bin_17_GM000449 or NP_bin_17_GM001079.
- ATP [cytosol] + H2O [cytosol] + Zinc [cytosol] -> ADP [cytosol] + H+ [cytosol] + Phosphate [cytosol] + Zinc [periplasm]. Zinc (Zn+2) ABC transporter, efflux (periplasm) (EC 3.6.3.5), encoded by NP_bin_17_GM000824.
- ATP [cytosol] + H2O [cytosol] + Zinc [periplasm] -> ADP [cytosol] + H+ [cytosol] + Phosphate [cytosol] + Zinc [cytosol]. Zinc (Zn+2) transport via ABC system (periplasm) (EC 3.6.3.5), no gene assigned.

Genes: NP_bin_17_GM001270, NP_bin_17_GM000449, NP_bin_17_GM001079, NP_bin_17_GM000623, NP_bin_17_GM000824